Taurine and hypotaurine metabolism in Gardnerella vaginalis
Subsystem of 2702.148 (emmamglass/bacterialvaginosis_interactions), a genome-scale metabolic model of Gardnerella vaginalis. It holds 3 reactions and 2 genes.
The model file names no subsystems; reactions are grouped by the subsystem or pathway that their identifiers have in BiGG, VMH, KEGG or MetaCyc, so a group may be only a fragment of its pathway.
The model names genes by KEGG entries, such as gva:HMPREF0424_0624. These are probably homologs, not this organism's own genes.

- Phosphate + Acetyl-CoA <-> Acetylphosphate + CoA in the cytosol. Acetyl-Coa:Phosphate Acetyltransferase (EC 2.3.1.8), encoded by gva:HMPREF0424_0624.
- ATP + Acetate <-> ADP + Acetylphosphate in the cytosol. Acetate Kinase (Ec:2.7.2.1) (EC 2.7.2.15), encoded by gva:HMPREF0424_0623.
- Cysteamine + O2 <-> Hypotaurine + H+ in the cytosol. Cysteamine:oxygen oxidoreductase (EC 1.13.11.19), no gene assigned.

Genes: gva:HMPREF0424_0624, gva:HMPREF0424_0623